One subsystem of Ecoli_iAF1260.glc.l3 (cnapy-org/metabolic-pathway-maps), a genome-scale metabolic model of an organism or community that the file does not name: 248 reactions.
The model file names no subsystems; reactions are grouped by the subsystem or pathway that their identifiers have in BiGG, VMH, KEGG or MetaCyc, so a group may be only a fragment of its pathway.

1. Octanoate transport via diffusion (extracellular to periplasm)
   octanoate (n-C8:0) [extraorganism] <-> octanoate (n-C8:0) [periplasm]

2. beta-alanine transport via diffusion (extracellular to periplasm)
   beta-Alanine [extraorganism] <-> beta-Alanine [periplasm]

3. L-Lyxose transport via diffusion (extracellular to periplasm)
   L-Lyxose [extraorganism] <-> L-Lyxose [periplasm]

4. _2-dehydro-3-deoxy-D-gluconate transport via diffusion (extracellular to periplasm)
   2-Dehydro-3-deoxy-D-gluconate [extraorganism] <-> 2-Dehydro-3-deoxy-D-gluconate [periplasm]

5. deoxyinosine transport via diffusion (extracellular to periplasm)
   Deoxyinosine [extraorganism] <-> Deoxyinosine [periplasm]

6. L-glutamate transport via diffusion (extracellular to periplasm)
   L-Glutamate [extraorganism] <-> L-Glutamate [periplasm]

7. dopamine transport via diffusion (extracellular to periplasm)
   Dopamine [extraorganism] <-> Dopamine [periplasm]

8. propionate transport via diffusion
   Propionate (n-C3:0) [extraorganism] <-> Propionate (n-C3:0) [periplasm]

9. Glycine transport via diffusion (extracellular to periplasm)
   Glycine [extraorganism] <-> Glycine [periplasm]

10. iron (II) transport via diffusion (extracellular to periplasm)
   Fe2+ [extraorganism] <-> Fe2+ [periplasm]

11. acetoacetate transport via diffusion (extracellular to periplasm)
   Acetoacetate [extraorganism] <-> Acetoacetate [periplasm]

12. D-galacturonate transport via diffusion (extracellular to periplasm)
   D-Galacturonate [extraorganism] <-> D-Galacturonate [periplasm]

13. L-isoleucine transport via diffusion (extracellular to periplasm)
   L-Isoleucine [extraorganism] <-> L-Isoleucine [periplasm]

14. Allose transport via diffusion (extracellular to periplasm)
   D-Allose [extraorganism] <-> D-Allose [periplasm]

15. fructoselysine transporter via diffusion (extracellular)
   fructoselysine [extraorganism] <-> fructoselysine [periplasm]

16. proton transport via diffusion (extracellular to periplasm)
   H+ [extraorganism] <-> H+ [periplasm]

17. GTP transport via diffusion (extracellular to periplasm)
   GTP [extraorganism] <-> GTP [periplasm]

18. phopho-L-tyrosine transport via diffusion (extracellular to periplasm)
   Phosphotyrosine [extraorganism] <-> Phosphotyrosine [periplasm]

19. Hexanoate transport via diffusion (extracellular to periplasm)
   Hexanoate (n-C6:0) [extraorganism] <-> Hexanoate (n-C6:0) [periplasm]

20. thymine transport via diffusion (extracellular to periplasm)
   Thymine [extraorganism] <-> Thymine [periplasm]

21. formaldehyde transport via diffusion (extracellular to periplasm)
   Formaldehyde [extraorganism] <-> Formaldehyde [periplasm]

22. pyruvate transport via diffusion (extracellular to periplasm)
   Pyruvate [extraorganism] <-> Pyruvate [periplasm]

23. L-threonine transport via diffusion (extracellular to periplasm)
   L-Threonine [extraorganism] <-> L-Threonine [periplasm]

24. sulfate transport via diffusion (extracellular to periplasm)
   Sulfate [extraorganism] <-> Sulfate [periplasm]

25. guanosine transport via diffusion (extracellular to periplasm)
   Guanosine [extraorganism] <-> Guanosine [periplasm]

26. hydrogen transport via diffusion (extracellular to periplasm)
   H2 [extraorganism] <-> H2 [periplasm]

27. h2s transport via diffusion (extracellular to periplasm)
   Hydrogen sulfide [extraorganism] <-> Hydrogen sulfide [periplasm]

28. L-Prolinylglycine transport via diffusion (extracellular to periplasm)
   L-Prolinylglycine [extraorganism] <-> L-Prolinylglycine [periplasm]

29. D-glucuronat transport via diffusion (extracellular to periplasm)
   D-Glucuronate [extraorganism] <-> D-Glucuronate [periplasm]

30. methanesulfonate transport via diffusion (extracellular to periplasm)
   methanesulfonate [extraorganism] <-> methanesulfonate [periplasm]

31. AMP transport via diffusion (extracellular to periplasm)
   AMP [extraorganism] <-> AMP [periplasm]

32. Dimethyl sulfoxide transport via diffusion (extracellular to periplasm)
   Dimethyl sulfoxide [extraorganism] <-> Dimethyl sulfoxide [periplasm]

33. L-tryptophan transport via diffusion (extracellular to periplasm)
   L-Tryptophan [extraorganism] <-> L-Tryptophan [periplasm]

34. _3CMP transport via diffusion (extracellular to periplasm)
   3'-cmp [extraorganism] <-> 3'-cmp [periplasm]

35. Cyanide transport via diffusion (extracellular to periplasm)
   Hydrogen cyanide [extraorganism] <-> Hydrogen cyanide [periplasm]

36. N-acetyl-D-mannosamine transport via diffusion (extracellular to periplasm)
   N-Acetyl-D-mannosamine [extraorganism] <-> N-Acetyl-D-mannosamine [periplasm]

37. Tartrate transport via diffusion (extracellular to periplasm)
   L-tartrate [extraorganism] <-> L-tartrate [periplasm]

38. glycerophosphserine transport via diffusion (extracellular to periplasm)
   Glycerophosphoserine [extraorganism] <-> Glycerophosphoserine [periplasm]

39. copper (Cu+2) transport via diffusion (extracellular to periplasm)
   Cu2+ [extraorganism] <-> Cu2+ [periplasm]

40. psicoselysine transporter via diffusion (extracellular)
   psicoselysine [extraorganism] <-> psicoselysine [periplasm]

41. phospho-L-threonine transport via diffusion (extracellular to periplasm)
   L-Threonine O-3-phosphate [extraorganism] <-> L-Threonine O-3-phosphate [periplasm]

42. IMP transport via diffusion (extracellular to periplasm)
   IMP [extraorganism] <-> IMP [periplasm]

43. Nicotinic acid transport via diffusion (extracellular to periplasm)
   Nicotinate [extraorganism] <-> Nicotinate [periplasm]

44. L-lactate transport via diffusion (extracellular to periplasm)
   L-Lactate [extraorganism] <-> L-Lactate [periplasm]

45. D-serine transport via diffusion (extracellular to periplasm)
   D-Serine [extraorganism] <-> D-Serine [periplasm]

46. L-arginine transport via diffusion (extracellular to periplasm)
   L-Arginine [extraorganism] <-> L-Arginine [periplasm]

47. (R)-Propane-1,2-diol transport via diffusion (extracellular to periplasm)
   (R)-Propane-1,2-diol [extraorganism] <-> (R)-Propane-1,2-diol [periplasm]

48. XMP transport via diffusion (extracellular to periplasm)
   Xanthosine 5'-phosphate [extraorganism] <-> Xanthosine 5'-phosphate [periplasm]

49. glycero-3-phosphoethanolamine transport via diffusion (extracellular to periplasm)
   sn-Glycero-3-phosphoethanolamine [extraorganism] <-> sn-Glycero-3-phosphoethanolamine [periplasm]

50. glucose 6-phosphate transport via diffusion (extracellular to periplasm)
   D-Glucose 6-phosphate [extraorganism] <-> D-Glucose 6-phosphate [periplasm]

51. GlcNAc-anhMurNAc transport via diffusion (extracellular to periplasm)
   N-Acetyl-D-glucosamine(anhydrous)N-Acetylmuramic acid [extraorganism] <-> N-Acetyl-D-glucosamine(anhydrous)N-Acetylmuramic acid [periplasm]

52. xanthosine transport via diffusion (extracellular to periplasm)
   Xanthosine [extraorganism] <-> Xanthosine [periplasm]

53. L-valine transport via diffusion (extracellular to periplasm)
   L-Valine [extraorganism] <-> L-Valine [periplasm]

54. Glyceraldehyde transport via diffusion (extracellular to periplasm)
   D-Glyceraldehyde [extraorganism] <-> D-Glyceraldehyde [periplasm]

55. N-acetyl-D-galactosamine 1-phosphate transport via diffusion (extracellular to periplasm)
   N-Acetyl-D-galactosamine 1-phosphate [extraorganism] <-> N-Acetyl-D-galactosamine 1-phosphate [periplasm]

56. D-glucosamine 6-phosphate transport via diffusion (extracellular to periplasm)
   D-Glucosamine 6-phosphate [extraorganism] <-> D-Glucosamine 6-phosphate [periplasm]

57. L-methionine R-oxide diffusion (extracellular)
   L-methionine-R-sulfoxide [extraorganism] <-> L-methionine-R-sulfoxide [periplasm]

58. spermidine transport via diffusion (extracellular to periplasm)
   Spermidine [extraorganism] <-> Spermidine [periplasm]

59. Mannose 6-phosphate transport via diffusion (extracellular to periplasm)
   D-Mannose 6-phosphate [extraorganism] <-> D-Mannose 6-phosphate [periplasm]

60. cytidine transport via diffusion (extracellular to periplasm)
   Cytidine [extraorganism] <-> Cytidine [periplasm]

61. meso-2,6-Diaminoheptanedioate transport via diffusion (extracellular to periplasm)
   meso-2,6-Diaminoheptanedioate [extraorganism] <-> meso-2,6-Diaminoheptanedioate [periplasm]

62. Acetate transport via diffusion (extracellular to periplasm)
   Acetate [extraorganism] <-> Acetate [periplasm]

63. _23cGMP transport via diffusion (extracellular to periplasm)
   2',3'-Cyclic GMP [extraorganism] <-> 2',3'-Cyclic GMP [periplasm]

64. ethanol transport via diffusion (extracellular to periplasm)
   Ethanol [extraorganism] <-> Ethanol [periplasm]

65. mercury (Hg+2) transport via diffusion (extracellular to periplasm)
   Hg2+ [extraorganism] <-> Hg2+ [periplasm]

66. dCMP transport via diffusion (extracellular to periplasm)
   dCMP [extraorganism] <-> dCMP [periplasm]

67. cobalt (Co+2) transport via diffusion (extracellular to periplasm)
   Co2+ [extraorganism] <-> Co2+ [periplasm]

68. iron (III) transport via diffusion (extracellular to periplasm)
   Fe3+ [extraorganism] <-> Fe3+ [periplasm]

69. cytosine transport via diffusion (extracellular to periplasm)
   Cytosine [extraorganism] <-> Cytosine [periplasm]

70. ornithine transport via diffusion (extracellular to periplasm)
   Ornithine [extraorganism] <-> Ornithine [periplasm]

71. Lactose transport via diffusion (extracellular to periplasm)
   Lactose [extraorganism] <-> Lactose [periplasm]

72. dGMP transport via diffusion (extracellular to periplasm)
   dGMP [extraorganism] <-> dGMP [periplasm]

73. tyramine transport via diffusion (extracellular to periplasm)
   Tyramine [extraorganism] <-> Tyramine [periplasm]

74. calcium (Ca+2) transport via diffusion (extracellular to periplasm), EC 3.6.3.8
   Calcium [extraorganism] <-> Calcium [periplasm]

75. L-xylulose transport via diffusion (extracellular to periplasm)
   L-Xylulose [extraorganism] <-> L-Xylulose [periplasm]

76. sodium transport via diffusion (extracellular to periplasm)
   Sodium [extraorganism] <-> Sodium [periplasm]

77. L-lysine transport via diffusion (extracellular to periplasm)
   L-Lysine [extraorganism] <-> L-Lysine [periplasm]

78. _23cAMP transport via diffusion (extracellular to periplasm)
   2',3'-Cyclic AMP [extraorganism] <-> 2',3'-Cyclic AMP [periplasm]

79. D-galactose transport via diffusion (extracellular to periplasm)
   D-Galactose [extraorganism] <-> D-Galactose [periplasm]

80. Decanoate transport via diffusion (extracellular to periplasm)
   Decanoate (n-C10:0) [extraorganism] <-> Decanoate (n-C10:0) [periplasm]

81. shikimate transport via diffusion (extracellular to periplasm)
   Shikimate [extraorganism] <-> Shikimate [periplasm]

82. D-glucosamine transport via diffusion (extracellular to periplasm)
   D-Glucosamine [extraorganism] <-> D-Glucosamine [periplasm]

83. N-acetylmuramate transport via diffusion (extracellular to periplasm)
   N-Acetylmuramate [extraorganism] -> N-Acetylmuramate [periplasm]

84. L-rhamnose transport via diffusion (extracellular to periplasm)
   L-Rhamnose [extraorganism] <-> L-Rhamnose [periplasm]

85. glutathione transport via diffusion (extracellular to periplasm)
   Reduced glutathione [extraorganism] <-> Reduced glutathione [periplasm]

86. _3-(3-hydroxyphenyl)propionate transport via diffusion (extracellular to periplasm)
   3-(3-hydroxy-phenyl)propionate [extraorganism] <-> 3-(3-hydroxy-phenyl)propionate [periplasm]

87. deoxyguanosine transport via diffusion (extracellular to periplasm)
   Deoxyguanosine [extraorganism] <-> Deoxyguanosine [periplasm]

88. Glycine betaine transport via diffusion (extracellular to periplasm)
   Glycine betaine [extraorganism] <-> Glycine betaine [periplasm]

89. _2-O-alpha-mannosyl-D-glycerate transport via diffusion (extracellular to periplasm)
   2(alpha-D-Mannosyl)-D-glycerate [extraorganism] <-> 2(alpha-D-Mannosyl)-D-glycerate [periplasm]

90. Dimethyl sulfide transport via diffusion (extracellular to periplasm)
   Dimethyl sulfide [extraorganism] <-> Dimethyl sulfide [periplasm]

91. inositol transport via diffusion (extracellular to periplasm)
   myo-Inositol [extraorganism] <-> myo-Inositol [periplasm]

92. Trimethylamine N-oxide transport via diffusion (extracellular to periplasm)
   Trimethylamine N-oxide [extraorganism] <-> Trimethylamine N-oxide [periplasm]

93. dAMP transport via diffusion (extracellular to periplasm)
   dAMP [extraorganism] <-> dAMP [periplasm]

94. UDPglucose transport via diffusion (extracellular to periplasm)
   UDPglucose [extraorganism] <-> UDPglucose [periplasm]

95. D-sorbitol transport via diffusion (extracellular to periplasm)
   D-Sorbitol [extraorganism] <-> D-Sorbitol [periplasm]

96. trehalose transport via diffusion (extracellular to periplasm)
   Trehalose [extraorganism] <-> Trehalose [periplasm]

97. nitrite transport via diffusion (extracellular to periplasm)
   Nitrite [extraorganism] <-> Nitrite [periplasm]

98. D-fructose transport via diffusion (extracellular to periplasm)
   D-Fructose [extraorganism] <-> D-Fructose [periplasm]

99. melibiose transport via diffusion (extracellular to periplasm)
   Melibiose [extraorganism] <-> Melibiose [periplasm]

100. uracil transport via diffusion (extracellular to periplasm)
   Uracil [extraorganism] <-> Uracil [periplasm]

101. glucose transport via diffusion (extracellular to periplasm)
   D-Glucose [extraorganism] <-> D-Glucose [periplasm]

102. succinate transport via diffusion (extracellular to periplasm)
   Succinate [extraorganism] <-> Succinate [periplasm]

103. _3AMP transport via diffusion (extracellular to periplasm)
   3'-AMP [extraorganism] <-> 3'-AMP [periplasm]

104. Butyrate transport via diffusion (extracellular to periplasm)
   Butyrate (n-C4:0) [extraorganism] <-> Butyrate (n-C4:0) [periplasm]

105. Trimethylamine transport via diffusion (extracellular to periplasm)
   trimethylamine [extraorganism] <-> trimethylamine [periplasm]

106. Malate transport via diffusion (extracellular to periplasm)
   L-Malate [extraorganism] <-> L-Malate [periplasm]

107. _23cCMP transport via diffusion (extracellular to periplasm)
   2',3'-Cyclic CMP [extraorganism] <-> 2',3'-Cyclic CMP [periplasm]

108. D-methionine transport via diffusion (extracellular to periplasm)
   D-Methionine [extraorganism] <-> D-Methionine [periplasm]

109. D-mannose transport via diffusion (extracellular to periplasm)
   D-Mannose [extraorganism] <-> D-Mannose [periplasm]

110. xanthine transport via diffusion (extracellular to periplasm)
   Xanthine [extraorganism] <-> Xanthine [periplasm]

111. adenine transport via diffusion (extracellular to periplasm)
   Adenine [extraorganism] <-> Adenine [periplasm]

112. _5-Dehydro-D-gluconate transport via diffusion (extracellular to periplasm)
   5-Dehydro-D-gluconate [extraorganism] <-> 5-Dehydro-D-gluconate [periplasm]

113. glycerophoglycerol transport via diffusion (extracellular to periplasm)
   Glycerophosphoglycerol [extraorganism] <-> Glycerophosphoglycerol [periplasm]

114. Thiocyanate transport via diffusion (extracellular to periplasm)
   Thiocyanate [extraorganism] <-> Thiocyanate [periplasm]

115. D-Malate transport via diffusion (extracellular to periplasm)
   D-Malate [extraorganism] <-> D-Malate [periplasm]

116. nickel transport via diffusion (extracellular to periplasm)
   nickel [extraorganism] <-> nickel [periplasm]

117. SO2 transport via diffusion (extracellular to periplasm)
   sulfur dioxide [extraorganism] <-> sulfur dioxide [periplasm]

118. _3-hydroxycinnamic acid transport via diffusion (extracellular to periplasm)
   3-hydroxycinnamic acid [extraorganism] <-> 3-hydroxycinnamic acid [periplasm]

119. phospho-L-serine transport via diffusion (extracellular to periplasm)
   O-Phospho-L-serine [extraorganism] <-> O-Phospho-L-serine [periplasm]

120. CO2 transport via diffusion (extracellular to periplasm)
   CO2 [extraorganism] <-> CO2 [periplasm]

121. L-fucose transport via diffusion (extracellular to periplasm)
   L-Fucose [extraorganism] <-> L-Fucose [periplasm]

122. zinc (Zn+2) transport via diffusion (extracellular to periplasm)
   Zinc [extraorganism] <-> Zinc [periplasm]

123. GDP transport via diffusion (extracellular to periplasm)
   GDP [extraorganism] <-> GDP [periplasm]

124. D-xylose transport via diffusion (extracellular to periplasm)
   D-Xylose [extraorganism] <-> D-Xylose [periplasm]

125. glycerol transport via diffusion (extracellular to periplasm)
   Glycerol [extraorganism] <-> Glycerol [periplasm]

126. UDP-N-acetyl-D-glucosamine transport via diffusion (extracellular to periplasm)
   UDP-N-acetyl-D-glucosamine [extraorganism] <-> UDP-N-acetyl-D-glucosamine [periplasm]

127. dTMP transport via diffusion (extracellular to periplasm)
   dTMP [extraorganism] <-> dTMP [periplasm]

128. Dihydroxyacetone transport via diffusion (extracellular to periplasm)
   Dihydroxyacetone [extraorganism] <-> Dihydroxyacetone [periplasm]

129. nitric oxide transport via diffusion (extracellular to periplasm)
   Nitric oxide [extraorganism] <-> Nitric oxide [periplasm]

130. Orotate transport via diffusion (extracellular to periplasm)
   Orotate [extraorganism] <-> Orotate [periplasm]

131. molybdate transport via diffusion (extracellular to periplasm)
   Molybdate [extraorganism] <-> Molybdate [periplasm]

132. L-arabinose transport via diffusion (extracellular to periplasm)
   L-Arabinose [extraorganism] <-> L-Arabinose [periplasm]

133. H2O transport via diffusion (extracellular to periplasm)
   H2O [extraorganism] <-> H2O [periplasm]

134. D-galactose 1-phosphate transport via diffusion (extracellular to periplasm)
   alpha-D-Galactose 1-phosphate [extraorganism] <-> alpha-D-Galactose 1-phosphate [periplasm]

135. O-Acetyl-L-serine transport via diffusion (extracellular to periplasm)
   O-Acetyl-L-serine [extraorganism] <-> O-Acetyl-L-serine [periplasm]

136. taurine transport via diffusion (extracellular to periplasm)
   Taurine [extraorganism] <-> Taurine [periplasm]

137. L-homoserine transport via diffusion (extracellular to periplasm)
   L-Homoserine [extraorganism] <-> L-Homoserine [periplasm]

138. _3UMP transport via diffusion (extracellular to periplasm)
   3'-UMP [extraorganism] <-> 3'-UMP [periplasm]

139. _4-aminobutyrate transport via diffusion (extracellular to periplasm)
   4-Aminobutanoate [extraorganism] <-> 4-Aminobutanoate [periplasm]

140. L-asparagine transport via diffusion (extracellular to periplasm)
   L-Asparagine [extraorganism] <-> L-Asparagine [periplasm]

141. N-Acetyl-D-glucosamine transport via diffusion (extracellular to periplasm)
   N-Acetyl-D-glucosamine [extraorganism] <-> N-Acetyl-D-glucosamine [periplasm]

142. alpha-ketoglutarate transport via diffusion (extracellular to periplasm)
   2-Oxoglutarate [extraorganism] <-> 2-Oxoglutarate [periplasm]

143. UDP-D-glucuronate transport via diffusion (extracellular to periplasm)
   UDP-D-glucuronate [extraorganism] <-> UDP-D-glucuronate [periplasm]

144. D-cysteine transport via diffusion (extracellular to periplasm)
   D-Cysteine [extraorganism] <-> D-Cysteine [periplasm]

145. chloride (Cl-1) transport via diffusion (extracellular to periplasm)
   Chloride [extraorganism] <-> Chloride [periplasm]

146. D-lactate transport via diffusion (extracellular to periplasm)
   D-Lactate [extraorganism] <-> D-Lactate [periplasm]

147. phenethylacetaldehyde transport via diffusion (extracellular to periplasm)
   Phenylacetaldehyde [extraorganism] <-> Phenylacetaldehyde [periplasm]

148. sucrose transport transport via diffusion (extracellular to periplasm)
   Sucrose [extraorganism] <-> Sucrose [periplasm]

149. GMP transport via diffusion (extracellular to periplasm)
   GMP [extraorganism] <-> GMP [periplasm]

150. hydrogen peroxide transport via diffusion (external)
   Hydrogen peroxide [extraorganism] <-> Hydrogen peroxide [periplasm]

151. ribose transport via diffusion (extracellular to periplasm)
   D-Ribose [extraorganism] <-> D-Ribose [periplasm]

152. UMP transport via diffusion (extracellular to periplasm)
   UMP [extraorganism] <-> UMP [periplasm]

153. dIMP transport via diffusion (extracellular to periplasm)
   dIMP [extraorganism] <-> dIMP [periplasm]

154. arsenite transport via diffusion (extracellular to periplasm)
   arsenite [extraorganism] <-> arsenite [periplasm]

155. UDP-N-acetyl-D-galactosamine transport via diffusion (extracellular to periplasm)
   UDP-N-acetyl-D-galactosamine [extraorganism] <-> UDP-N-acetyl-D-galactosamine [periplasm]

156. Urea transport via diffusion (extracellular to periplasm)
   Urea [extraorganism] <-> Urea [periplasm]

157. L-carnitine transport via diffusion (extracellular to periplasm)
   L-Carnitine [extraorganism] <-> L-Carnitine [periplasm]

158. _2,3-diaminopropionate transport via diffusion
   2,3-diaminopropionate [extraorganism] <-> 2,3-diaminopropionate [periplasm]

159. cadmium (Cd+2) transport via diffusion (extracellular to periplasm)
   Cadmium [extraorganism] <-> Cadmium [periplasm]

160. fructose 6-phosphate transport via diffusion (extracellular to periplasm)
   D-Fructose 6-phosphate [extraorganism] <-> D-Fructose 6-phosphate [periplasm]

161. sulfoaceate transport via diffusion (extracellular to periplasm)
   sulfoacetate [extraorganism] <-> sulfoacetate [periplasm]

162. thymidine transport via diffusion (extracellular to periplasm)
   Thymidine [extraorganism] <-> Thymidine [periplasm]

163. ammonia transport via diffusion (extracellular to periplasm)
   Ammonium [extraorganism] <-> Ammonium [periplasm]

164. Thiamine transport via diffusion (extracellular to periplasm)
   Thiamin [extraorganism] <-> Thiamin [periplasm]

165. L-galactonate transport via diffusion (extracellular to periplasm)
   L-Galactonate [extraorganism] <-> L-Galactonate [periplasm]

166. L-ascorbate transport via diffusion (extracellular to periplasm)
   L-Ascorbate [extraorganism] <-> L-Ascorbate [periplasm]

167. L-aspartate transport via diffusion (extracellular to periplasm)
   L-Aspartate [extraorganism] <-> L-Aspartate [periplasm]

168. L-proline transport via diffusion (extracellular to periplasm)
   L-Proline [extraorganism] <-> L-Proline [periplasm]

169. D-glucarate transport via diffusion (extracellular to periplasm)
   D-Glucarate [extraorganism] <-> D-Glucarate [periplasm]

170. D-galactonate transport via diffusion (extracellular to periplasm)
   D-Galactonate [extraorganism] <-> D-Galactonate [periplasm]

171. ethanesulfonate transport via diffusion (extracellular to periplasm)
   ethanesulfonate [extraorganism] <-> ethanesulfonate [periplasm]

172. mannitol transport via diffusion (extracellular to periplasm)
   D-Mannitol [extraorganism] <-> D-Mannitol [periplasm]

173. N-acetyl-D-glucosamine 1-phosphate transport via diffusion (extracellular to periplasm)
   N-Acetyl-D-glucosamine 1-phosphate [extraorganism] <-> N-Acetyl-D-glucosamine 1-phosphate [periplasm]

174. Glycerol-2-phosphate transport via diffusion (extracellular to periplasm)
   Glycerol 2-phosphate [extraorganism] <-> Glycerol 2-phosphate [periplasm]

175. _3GMP transport via diffusion (extracellular to periplasm)
   3'-GMP [extraorganism] <-> 3'-GMP [periplasm]

176. oxygen transport via diffusion (extracellular to periplasm)
   O2 [extraorganism] <-> O2 [periplasm]

177. phosphate transport via diffusion (extracellular to periplasm)
   Phosphate [extraorganism] <-> Phosphate [periplasm]

178. _4-hydroxyphenylacetaldehyde transport via diffusion (extracellular to periplasm)
   4-Hydroxyphenylacetaldehyde [extraorganism] <-> 4-Hydroxyphenylacetaldehyde [periplasm]

179. D-glucose 1-phosphate transport via diffusion
   D-Glucose 1-phosphate [extraorganism] <-> D-Glucose 1-phosphate [periplasm]

180. Glycerol-3-phosphate transport via diffusion (extracellular to periplasm)
   Glycerol 3-phosphate [extraorganism] <-> Glycerol 3-phosphate [periplasm]

181. Galactitol transport via diffusion (extracellular to periplasm)
   Galactitol [extraorganism] <-> Galactitol [periplasm]

182. L-methionine S-oxide diffusion (extracellular)
   L-Methionine Sulfoxide [extraorganism] <-> L-Methionine Sulfoxide [periplasm]

183. putrescine transport via diffusion (extracellular to periplasm)
   Putrescine [extraorganism] <-> Putrescine [periplasm]

184. beta D-galactose transport via diffusion (extracellular to periplasm)
   beta D-Galactose [extraorganism] <-> beta D-Galactose [periplasm]

185. Manganese (Mn+2) transport via diffusion (extracellular to periplasm)
   Mn2+ [extraorganism] <-> Mn2+ [periplasm]

186. ethanolamine transport via diffusion (extracellular)
   Ethanolamine [extraorganism] <-> Ethanolamine [periplasm]

187. L-alanine transport via diffusion (extracellular to periplasm)
   L-Alanine [extraorganism] <-> L-Alanine [periplasm]

188. L-leucine transport via diffusion (extracellular to periplasm)
   L-Leucine [extraorganism] <-> L-Leucine [periplasm]

189. D-glucuronate 1-phosphate transport via diffusion (extracellular to periplasm)
   D-Glucuronate 1-phosphate [extraorganism] <-> D-Glucuronate 1-phosphate [periplasm]

190. D-fructuronate transport via diffusion (extracellular)
   D-Fructuronate [extraorganism] <-> D-Fructuronate [periplasm]

191. choline transport via diffusion (extracellular to periplasm)
   Choline [extraorganism] <-> Choline [periplasm]

192. tungstate transport via diffusion (extracellular to periplasm)
   tungstate [extraorganism] <-> tungstate [periplasm]

193. L-phenylalanine transport via diffusion (extracellular to periplasm)
   L-Phenylalanine [extraorganism] <-> L-Phenylalanine [periplasm]

194. D-alanyl-D-alanine (DalaDala) transport via diffusion (extracellular to periplasm)
   D-Alanyl-D-alanine [extraorganism] <-> D-Alanyl-D-alanine [periplasm]

195. L-Cysteinylglycine transport via diffusion (extracellular to periplasm)
   Cys-Gly [extraorganism] <-> Cys-Gly [periplasm]

196. glycolate transport via diffusion (extracellular to periplasm)
   Glycolate [extraorganism] <-> Glycolate [periplasm]

197. L-tyrosine transport via diffusion (extracellular to periplasm)
   L-Tyrosine [extraorganism] <-> L-Tyrosine [periplasm]

198. L-histidine transport via diffusion (extracellular to periplasm)
   L-Histidine [extraorganism] <-> L-Histidine [periplasm]

199. L-idonate transport via diffusion (extracellular to periplasm)
   L-Idonate [extraorganism] <-> L-Idonate [periplasm]

200. LalaDgluMdap (tripeptide) transport via diffusion (extracellular to periplasm)
   L-alanine-D-glutamate-meso-2,6-diaminoheptanedioate [extraorganism] <-> L-alanine-D-glutamate-meso-2,6-diaminoheptanedioate [periplasm]

201. CMP transport via diffusion (extracellular to periplasm)
   CMP [extraorganism] <-> CMP [periplasm]

202. L-methionine transport via diffusion (extracellular to periplasm)
   L-Methionine [extraorganism] <-> L-Methionine [periplasm]

203. LalaDgluMdapDala (pentapeptide) transport via diffusion (extracellular to periplasm)
   L-alanine-D-glutamate-meso-2,6-diaminoheptanedioate-D-alanine [extraorganism] <-> L-alanine-D-glutamate-meso-2,6-diaminoheptanedioate-D-alanine [periplasm]

204. propanal transport via diffusion (extracellular to periplasm)
   Propanal [extraorganism] <-> Propanal [periplasm]

205. NMN transport via diffusion (extracellular to periplasm)
   NMN [extraorganism] <-> NMN [periplasm]

206. allantoin transport via diffusion (extracellular to periplasm)
   Allantoin [extraorganism] <-> Allantoin [periplasm]

207. (S)-Propane-1,2-diol transport via diffusion (extracellular to periplasm)
   (S)-Propane-1,2-diol [extraorganism] <-> (S)-Propane-1,2-diol [periplasm]

208. Pantothenate transport via diffusion (extracellular to periplasm)
   (R)-Pantothenate [extraorganism] <-> (R)-Pantothenate [periplasm]

209. L-glutamine transport via diffusion (extracellular to periplasm)
   L-Glutamine [extraorganism] <-> L-Glutamine [periplasm]

210. nitrate transport via diffusion (extracellular to periplasm)
   Nitrate [extraorganism] <-> Nitrate [periplasm]

211. copper (Cu+1) transport via diffusion (extracellular to periplasm)
   Cu+ [extraorganism] <-> Cu+ [periplasm]

212. D-galactarte transport via diffusion (extracellular to periplasm)
   D-Galactarate [extraorganism] <-> D-Galactarate [periplasm]

213. _3-phenylpropionate transport via diffusion (extracellular to periplasm)
   Phenylpropanoate [extraorganism] <-> Phenylpropanoate [periplasm]

214. butanesulfonate transport via diffusion (extracellular to periplasm)
   butanesulfonate [extraorganism] <-> butanesulfonate [periplasm]

215. potassium transport via diffusion (extracellular to periplasm)
   potassium [extraorganism] <-> potassium [periplasm]

216. D-gluconate transport via diffusion (extracellular to periplasm)
   D-Gluconate [extraorganism] <-> D-Gluconate [periplasm]

217. sulfite transport via diffusion (extracellular to periplasm)
   Sulfite [extraorganism] <-> Sulfite [periplasm]

218. glycero-3-phospho-1-inositol transport via diffusion (extracellular to periplasm)
   sn-Glycero-3-phospho-1-inositol [extraorganism] <-> sn-Glycero-3-phospho-1-inositol [periplasm]

219. superoxide anion transport via diffusion (extracellular to periplasm)
   Superoxide anion [extraorganism] <-> Superoxide anion [periplasm]

220. dUMP transport via diffusion (extracellular to periplasm)
   dUMP [extraorganism] <-> dUMP [periplasm]

221. Fumarate transport via diffusion (extracellular to periplasm)
   Fumarate [extraorganism] <-> Fumarate [periplasm]

222. Indole transport via diffusion (extracellular to periplasm)
   Indole [extraorganism] <-> Indole [periplasm]

223. Ribose 5-phosphate transport via diffusion (extracellular to periplasm)
   alpha-D-Ribose 5-phosphate [extraorganism] <-> alpha-D-Ribose 5-phosphate [periplasm]

224. glutathione (ox) transport via diffusion (extracellular to periplasm)
   Oxidized glutathione [extraorganism] <-> Oxidized glutathione [periplasm]

225. phenethylamine transport via diffusion (extracellular to periplasm)
   Phenethylamine [extraorganism] <-> Phenethylamine [periplasm]

226. N-acetyl-D-galactosamine transport via diffusion (extracellular to periplasm)
   N-Acetyl-D-galactosamine [extraorganism] <-> N-Acetyl-D-galactosamine [periplasm]

227. Phosphonate transport via diffusion (extracellular to periplasm)
   Phosphonate [extraorganism] <-> Phosphonate [periplasm]

228. Cyanate transport via diffusion (extracellular to periplasm)
   Cyanate [extraorganism] <-> Cyanate [periplasm]

229. _23cUMP transport via diffusion (extracellular to periplasm)
   2',3'-Cyclic UMP [extraorganism] <-> 2',3'-Cyclic UMP [periplasm]

230. Hypoxanthine transport via diffusion (extracellular to periplasm)
   Hypoxanthine [extraorganism] <-> Hypoxanthine [periplasm]

231. isethionate transport via diffusion (extracellular to periplasm)
   Isethionic acid [extraorganism] <-> Isethionic acid [periplasm]

232. acetaldehyde transport via diffusion (extracellular to periplasm)
   Acetaldehyde [extraorganism] <-> Acetaldehyde [periplasm]

233. glycero-3-phosphocholine transport via diffusion (extracellular to periplasm)
   sn-Glycero-3-phosphocholine [extraorganism] <-> sn-Glycero-3-phosphocholine [periplasm]

234. D-Alanine transport via diffusion (extracellular to periplasm)
   D-Alanine [extraorganism] <-> D-Alanine [periplasm]

235. formate transport via diffusion (extracellular to periplasm)
   Formate [extraorganism] <-> Formate [periplasm]

236. citrate transport via diffusion (extracellular to periplasm)
   Citrate [extraorganism] <-> Citrate [periplasm]

237. D-glycerate transport via diffusion (extracellular to periplasm)
   (R)-Glycerate [extraorganism] <-> (R)-Glycerate [periplasm]

238. L-serine transport via diffusion (extracellular to periplasm)
   L-Serine [extraorganism] <-> L-Serine [periplasm]

239. _1,5-Diaminopentane transport via diffusion (extracellular to periplasm)
   1,5-Diaminopentane [extraorganism] <-> 1,5-Diaminopentane [periplasm]

240. L-cysteine transport via diffusion (extracellular to periplasm)
   L-Cysteine [extraorganism] <-> L-Cysteine [periplasm]

241. gamma-butyrobetaine transport via diffusion (extracellular to periplasm)
   gamma-butyrobetaine [extraorganism] <-> gamma-butyrobetaine [periplasm]

242. dihydroxyphenylacetaldehyde transport via diffusion (extracellular to periplasm)
   3,4-Dihydroxyphenylacetaldehyde [extraorganism] <-> 3,4-Dihydroxyphenylacetaldehyde [periplasm]

243. S-methyl-L-methionine transport via diffusion (extracellular to periplasm)
   S-Methyl-L-methionine [extraorganism] <-> S-Methyl-L-methionine [periplasm]

244. agmatine transport via diffusion (extracellular to periplasm)
   Agmatine [extraorganism] <-> Agmatine [periplasm]

245. UDPgalactose transport via diffusion (extracellular to periplasm)
   UDPgalactose [extraorganism] <-> UDPgalactose [periplasm]

246. thiosulfate transport via diffusion (extracellular to periplasm)
   Thiosulfate [extraorganism] <-> Thiosulfate [periplasm]

247. magnesium (Mg+2) transport via diffusion (extracellular to periplasm)
   magnesium [extraorganism] <-> magnesium [periplasm]

248. nitrious oxide transport via diffusion (extracellular to periplasm)
   Nitrous oxide [extraorganism] <-> Nitrous oxide [periplasm]

Subsystem: Transport, Outer Membrane Porin